Lysine biosynthesis in Lactobacillus casei (strain LC2W)
Subsystem of Path2Models BMID000000142054, a genome-scale metabolic model of Lactobacillus casei (strain LC2W). It holds 15 reactions and 16 genes.
The model assigns no subsystems; reactions are grouped by the KEGG pathway of their KEGG reaction, so a group may be only a fragment of its pathway. Arrows are two-way because the pipeline did not curate directions.

1. ATP:L-aspartate 4-phosphotransferase (MNXR861_i), EC 2.7.2.4
   ATP + L-aspartate(1-) <=> 4-phosphonato-L-aspartic acid(2-) + ADP  (intracellular)
   Genes: LC2W_0090 or LC2W_2302

2. L-Aspartate-4-semialdehyde:NADP+ oxidoreductase (phosphorylating) (MNXR832_i), EC 1.2.1.11
   H(+) + 4-phosphonato-L-aspartic acid(2-) + NADPH <=> L-aspartate 4-semialdehyde + NADP(+) + phosphate  (intracellular)
   Genes: LC2W_0092

3. L-Homoserine:NAD+ oxidoreductase (MNXR3044_i), EC 1.1.1.3
   H(+) + NADH(2-) + L-aspartate 4-semialdehyde <=> L-homoserine zwitterion + NAD(+)  (intracellular)
   Genes: LC2W_2301

4. L-homoserine:NADP+ oxidoreductase (MNXR3045_i), EC 1.1.1.3
   H(+) + L-aspartate 4-semialdehyde + NADPH <=> L-homoserine zwitterion + NADP(+)  (intracellular)
   Genes: LC2W_2301

5. 2,3,4,5-Tetrahydrodipicolinate:NADP+ oxidoreductase (MNXR1556_i), EC 1.3.1.26
   H(+) + NADPH + (S)-2,3-dihydrodipicolinate <=> (S)-2,3,4,5-tetrahydrodipicolinate(2-) + NADP(+)  (intracellular)
   Genes: LC2W_0085

6. 2,3,4,5-Tetrahydrodipicolinate:NAD+ oxidoreductase (MNXR15595_i), EC 1.3.1.26
   H(+) + NADH(2-) + (S)-2,3-dihydrodipicolinate <=> (S)-2,3,4,5-tetrahydrodipicolinate(2-) + NAD(+)  (intracellular)
   Genes: LC2W_0085

7. Acetyl-CoA:L-2,3,4,5-tetrahydrodipicolinate N2-acetyltransferase (MNXR7835_i), EC 2.3.1.89
   H2O + acetyl-CoA(4-) + (S)-2,3,4,5-tetrahydrodipicolinate(2-) <=> CoA + (S)-2-acetamido-6-oxopimelate(2-)  (intracellular)
   Genes: LC2W_0088

8. R04467 (MNXR36038_i), EC 2.6.1.-
   (S)-2-acetamido-6-oxopimelate(2-) + L-glutamate <=> N-acetyl-LL-2,6-diaminopimelate(1-) + 2-oxoglutarate  (intracellular)
   Genes: LC2W_0920 or LC2W_2307

9. N6-Acetyl-LL-2,6-diaminoheptanedioate amidohydrolase (MNXR6536_i), EC 3.5.1.47
   acetate + (2S,6S)-2,6-diaminopimelic acid dizwitterion <=> N-acetyl-LL-2,6-diaminopimelate(1-) + H2O  (intracellular)
   Genes: LC2W_0087

10. L-aspartate-4-semialdehyde hydro-lyase [adding pyruvate and cyclizing; (2S,4S)-4-hydroxy-2,3,4,5-tetrahydrodipicolinate-forming] (MNXR61396_i), EC 4.3.3.-, 4.3.3.7
   pyruvate + L-aspartate 4-semialdehyde <=> H(+) + H2O + (4S)-4-hydroxy-2,3,4,5-tetrahydro-(2S)-dipicolinate  (intracellular)
   Genes: LC2W_0086

11. UDP-N-acetylmuramoyl-L-alanyl-D-glutamyl-meso-2,6-diaminoheptanedioate:D-alanyl-D-alanine ligase(ADP-forming) (MNXR5251_i), EC 6.3.2.10, 6.3.2.15
   H(+) + UDP-N-acetylmuramoyl-L-alanyl-D-glutamyl-6-carboxy-L-lysyl-D-alanyl-D-alanine + ADP + phosphate <=> UDP-N-acetylmuramoyl-L-alanyl-D-gamma-glutamyl-meso-2,6-diaminoheptanedioate(4-) + ATP + D-alanyl-D-alanine  (intracellular)
   Genes: LC2W_2716

12. UDP-N-acetylmuramoyl-L-alanyl-D-glutamate:(L)-meso-2,6-diaminoheptanedioate gamma-ligase (ADP-forming) (MNXR5186_i), EC 6.3.2.13
   H(+) + UDP-N-acetylmuramoyl-L-alanyl-D-gamma-glutamyl-meso-2,6-diaminoheptanedioate(4-) + ADP + phosphate <=> ATP + meso-2,6-diaminopimelic acid dizwitterion + UDP-N-acetylmuramoyl-L-alanyl-D-glutamate(4-)  (intracellular)
   Genes: LC2W_0203 or LC2W_1320

13. LL-2,6-Diaminoheptanedioate 2-epimerase (MNXR1432_i), EC 5.1.1.7
   (2S,6S)-2,6-diaminopimelic acid dizwitterion <=> meso-2,6-diaminopimelic acid dizwitterion  (intracellular)
   Genes: LC2W_0091

14. meso-2,6-diaminoheptanedioate carboxy-lyase (L-lysine-forming) (MNXR1430_i), EC 4.1.1.20
   H(+) + meso-2,6-diaminopimelic acid dizwitterion <=> CO(2) + L-lysinium(1+)  (intracellular)
   Genes: LC2W_0089

15. N-Succinyl-LL-2,6-diaminoheptanedioate amidohydrolase (MNXR4792_i), EC 3.5.1.18
   succinate(2-) + (2S,6S)-2,6-diaminopimelic acid dizwitterion <=> N-(3-carboxylatopropionyl)-LL-2,6-diaminopimelate(2-) + H2O  (intracellular)
   Genes: LC2W_1343